# Cardiolipin Biosynthesis CL(i-13:0/a-13:0/i-24:0/18:2(9Z,11Z)) (SMP0055568, PW056485)

Organism: Homo sapiens
Category: Metabolite Pathway / Disease

## Summary
Cardiolipin (CL) is an important component of the inner mitochondrial membrane where it constitutes about 20% of the total lipid composition. It is essential for the optimal function of numerous enzymes that are involved in mitochondrial energy metabolism. (Wikipedia) Cardiolipin biosynthesis occurs mainly in the mitochondria, but there also exists an alternative synthesis route for CDP-diacylglycerol that takes place in the endoplasmic reticulum. This second route may supplement this pathway. All membrane-localized enzymes are coloured dark green in the image. First, dihydroxyacetone phosphate (or glycerone phosphate) from glycolysis is used by the cytosolic enzyme glycerol-3-phosphate dehydrogenase [NAD(+)] to synthesize sn-glycerol 3-phosphate. Second, the mitochondrial outer membrane enzyme glycerol-3-phosphate acyltransferase esterifies an acyl-group to the sn-1 position of sn-glycerol 3-phosphate to form 1-acyl-sn-glycerol 3-phosphate (lysophosphatidic acid or LPA). Third, the enzyme 1-acyl-sn-glycerol-3-phosphate acyltransferase converts LPA into phosphatidic acid (PA or 1,2-diacyl-sn-glycerol 3-phosphate) by esterifying an acyl-group to the sn-2 position of the glycerol backbone. PA is then transferred to the inner mitochondrial membrane to continue cardiolipin synthesis. Fourth, magnesium-dependent phosphatidate cytidylyltransferase catalyzes the conversion of PA into CDP-diacylglycerol. Fifth, CDP-diacylglycerol--glycerol-3-phosphate 3-phosphatidyltransferase synthesizes phosphatidylglycerophosphate (PGP). Sixth, phosphatidylglycerophosphatase and protein-tyrosine phosphatase dephosphorylates PGP to form phosphatidylglycerol (PG). Last, cardiolipin synthase catalyzes the synthesis of cardiolipin by transferring a phosphatidyl group from a second CDP-diacylglycerol to PG. It requires a divalent metal cation cofactor. Newly synthesized cardiolipins undergo remodeling, a process carried out by the enzyme tafazzin. A mutated tafazzin gene disrupts this post-synthetic remodeling and causes Barth syndrome (BTHS), an X-linked human disease (PMID: 16973164). BTHS patients seem to lack acyl specificity and consequently, many potential cardiolipin species can exist (PMID: 16226238).

## Steps
1. NADH + Dihydroxyacetone phosphate + Hydrogen Ion => NAD + Glycerol 3-phosphate; enzyme: Glycerol-3-phosphate dehydrogenase [NAD(+)], cytoplasmic (GPD1)
2. Isotridecanoyl-CoA + Glycerol 3-phosphate => Coenzyme A + LPA(i-13:0/0:0); enzyme: Glycerol-3-phosphate acyltransferase 1, mitochondrial (GPAM)
3. Anteisotridecanoyl-CoA + LPA(i-13:0/0:0) => Coenzyme A + PA(i-13:0/a-13:0); enzyme: 1-acyl-sn-glycerol-3-phosphate acyltransferase epsilon (AGPAT5)
4. Cytidine triphosphate + PA(i-13:0/a-13:0) => CDP-DG(i-13:0/a-13:0) + Pyrophosphate; enzyme: Phosphatidate cytidylyltransferase 2 (CDS2); EC 2.7.7.41
5. CDP-DG(i-13:0/a-13:0) + Glycerol 3-phosphate => Cytidine monophosphate + PGP(i-13:0/a-13:0); enzyme: CDP-diacylglycerol--glycerol-3-phosphate 3-phosphatidyltransferase, mitochondrial (PGS1); EC 2.7.8.5
6. PGP(i-13:0/a-13:0) + Water => PG(i-13:0/a-13:0) + Phosphate; enzyme: Phosphatidylglycerophosphatase and protein-tyrosine phosphatase 1 (PTPMT1)
7. CDP-DG(i-24:0/18:2(9Z,11Z)) + PG(i-13:0/a-13:0) => Cytidine monophosphate + CL(i-13:0/a-13:0/i-24:0/18:2(9Z,11Z)); enzyme: Cardiolipin synthase (CRLS1)

## Linked pathways
Glycolysis via Dihydroxyacetone phosphate

## Proteins
Phosphatidate cytidylyltransferase 2 (CDS2, O95674); Cardiolipin synthase (CRLS1, Q9UJA2); CDP-diacylglycerol--glycerol-3-phosphate 3-phosphatidyltransferase, mitochondrial (PGS1, Q32NB8); Glycerol-3-phosphate acyltransferase 1, mitochondrial (GPAM, Q9HCL2); Glycerol-3-phosphate dehydrogenase [NAD(+)], cytoplasmic (GPD1, P21695); Phosphatidylglycerophosphatase and protein-tyrosine phosphatase 1 (PTPMT1, Q8WUK0); 1-acyl-sn-glycerol-3-phosphate acyltransferase epsilon (AGPAT5, Q9NUQ2)

## Metabolites
Anteisotridecanoyl-CoA; CDP-DG(i-13:0/a-13:0); CDP-DG(i-24:0/18:2(9Z,11Z)); CL(i-13:0/a-13:0/i-24:0/18:2(9Z,11Z)); Coenzyme A; Cytidine monophosphate; Cytidine triphosphate; Dihydroxyacetone phosphate; Glycerol 3-phosphate; Hydrogen Ion; Isotridecanoyl-CoA; LPA(i-13:0/0:0); NAD; NADH; PA(i-13:0/a-13:0); PG(i-13:0/a-13:0); PGP(i-13:0/a-13:0); Phosphate; Pyrophosphate; Water

## References
PMID 16678169, PMID 21173190, PMID 22409430, PMID 18238778, PMID 16460752, PMID 24549054, PMID 7772607, PMID 14702039, PMID 17974005